Alanine, aspartate and glutamate metabolism in [Clostridium] hylemonae DSM 15053
Subsystem of . (ModelSEED/MicrobiomeNotebooks), a genome-scale metabolic model of [Clostridium] hylemonae DSM 15053. It holds 15 reactions and 26 genes.
The model file names no subsystems; reactions are grouped by the subsystem or pathway that their identifiers have in BiGG, VMH, KEGG or MetaCyc, so a group may be only a fragment of its pathway.

reaction | equation | compartment | EC | gene rule | PMID
rxn00113_c0: Carbon-dioxide:ammonia ligase (ADP-forming,carbamate-phosphorylating) | H2O + 2 ATP + CO2 + NH3 → 2 ADP + Phosphate + 3 H+ + Carbamoylphosphate | cytosol | 6.3.4.16, 6.3.4.16- | CNBDFB_11825 | -
rxn00278_c0: L-Alanine:NAD+ oxidoreductase (deaminating) | H2O + NAD + L-Alanine ⇌ NADH + NH3 + Pyruvate + H+ | cytosol | 1.4.1.1 | CNBDFB_03485 or CNBDFB_04480 | -
rxn00262_c0: L-Aspartic acid:oxygen oxidoreductase (deaminating) | H2O + O2 + L-Aspartate → NH3 + H2O2 + Oxaloacetate | cytosol | 1.4.3.16, 1.4.3.2 | CNBDFB_02675 | -
rxn00260_c0: L-Aspartate:2-oxoglutarate aminotransferase | 2-Oxoglutarate + L-Aspartate ⇌ L-Glutamate + Oxaloacetate | cytosol | 2.6.1.1 | CNBDFB_04835 or CNBDFB_07815 or CNBDFB_10055 or CNBDFB_04835 | -
rxn00555_c0: L-glutamine:D-fructose-6-phosphate isomerase (deaminating) | L-Glutamine + D-fructose-6-phosphate ⇌ L-Glutamate + D-Glucosamine phosphate | cytosol | 2.6.1.16 | CNBDFB_05930 | -
rxn00182_c0: L-Glutamate:NAD+ oxidoreductase (deaminating) | H2O + NAD + L-Glutamate ⇌ NADH + NH3 + 2-Oxoglutarate + H+ | cytosol | 1.4.1.2, 1.4.1.3, 1.4.1.4 | CNBDFB_13345 | -
rxn00184_c0: L-Glutamate:NADP+ oxidoreductase (deaminating) | H2O + NADP + L-Glutamate ⇌ NADPH + NH3 + 2-Oxoglutarate + H+ | cytosol | 1.4.1.3, 1.4.1.4 | CNBDFB_10145 or CNBDFB_13345 or CNBDFB_06295 or CNBDFB_05745 or CNBDFB_06290 or CNBDFB_07205 | -
rxn00085_c0: L-Glutamate:NADP+ oxidoreductase (transaminating) | NADP + 2 L-Glutamate ⇌ NADPH + 2-Oxoglutarate + L-Glutamine + H+ | cytosol | 1.4.1.13 | (CNBDFB_05745 or CNBDFB_06290 or CNBDFB_07205) and CNBDFB_06295 | -
rxn00416_c0: L-aspartate:L-glutamine amido-ligase (AMP-forming) | H2O + ATP + L-Aspartate + L-Glutamine → PPi + AMP + L-Glutamate + 2 H+ + L-Asparagine | cytosol | 6.3.5.4 | CNBDFB_05815 | -
rxn00187_c0: L-Glutamate:ammonia ligase (ADP-forming) | ATP + NH3 + L-Glutamate → ADP + Phosphate + L-Glutamine + H+ | cytosol | 6.3.1.2 | CNBDFB_14820 or CNBDFB_14050 | -
rxn00189_c0: L-Glutamine amidohydrolase | H2O + L-Glutamine → NH3 + L-Glutamate | cytosol | 3.5.1.2, 3.5.1.38, 6.3.5.4 | CNBDFB_06590 and (CNBDFB_06595 or CNBDFB_11590) and CNBDFB_10515 | -
rxn00342_c0: L-Asparagine amidohydrolase | H2O + L-Asparagine → NH3 + L-Aspartate | cytosol | 3.5.1.1, 3.5.1.38 | CNBDFB_11560 or CNBDFB_17385 | -
rxn00340_c0: L-Aspartate:ammonia ligase (AMP-forming) | ATP + NH3 + L-Aspartate → PPi + AMP + 2 H+ + L-Asparagine | cytosol | 6.3.1.1, 6.3.5.4 | CNBDFB_08645 | -
rxn01434_c0: L-Citrulline:L-aspartate ligase (AMP-forming) | ATP + L-Aspartate + Citrulline → PPi + AMP + 2 H+ + L-Argininosuccinate | cytosol | 6.3.4.5 | CNBDFB_04680 | -
rxn00802_c0: 2-(Nomega-L-arginino)succinate arginine-lyase (fumarate-forming) | L-Argininosuccinate ⇌ L-Arginine + Fumarate | cytosol | 4.3.2.1 | CNBDFB_09145 | -